One subsystem of Saccharomyces cerevisiae (baker's yeast) SEED model (ModelSEED/ProjectNotebooks), a genome-scale metabolic model of Saccharomyces cerevisiae: 14 reactions and 11 genes.
The model file names no subsystems; reactions are grouped by the subsystem or pathway that their identifiers have in BiGG, VMH, KEGG or MetaCyc, so a group may be only a fragment of its pathway.

1. 5-methyltetrahydrofolate:NADP+ oxidoreductase, EC 1.5.1.20
   NADPH + H+ + 5-10-Methylenetetrahydrofolate -> NADP + 5-Methyltetrahydrofolate  (cytosol)
   Genes: MET12 or MET13

2. 5,10-methylenetetrahydrofolate:NADP+ oxidoreductase, EC 1.5.1.5
   NADP + 5-10-Methylenetetrahydrofolate <-> NADPH + 5-10-Methenyltetrahydrofolate  (cytosol)
   Genes: MIS1

3. S-Aminomethyldihydrolipoylprotein:(6S)-tetrahydrofolate, EC 2.1.2.10
   H2O + 5-10-Methenyltetrahydrofolate -> H+ + 5-Formyltetrahydrofolate  (cytosol)
   Genes: GCV1 and GCV2 and GCV3 and PDB1 and PDA1

4. 5-Formyltetrahydrofolate cyclo-ligase (ADP-forming), EC 6.3.3.2
   ATP + 5-Formyltetrahydrofolate -> ADP + Phosphate + 5-10-Methenyltetrahydrofolate  (cytosol)
   Genes: unknown gene

5. 5,10-methylenetetrahydrofolate:NADP+ oxidoreductase, EC 1.5.1.5
   NADP + 5-10-Methylenetetrahydrofolate <-> NADPH + 5-10-Methenyltetrahydrofolate  (cytosol)
   Genes: MIS1

6. 5,10-Methenyltetrahydrofolate 5-hydrolase(decyclizing), EC 3.5.4.9
   H2O + 5-10-Methenyltetrahydrofolate <-> H+ + 10-Formyltetrahydrofolate  (cytosol)
   Genes: MIS1

7. 5,10-Methenyltetrahydrofolate 5-hydrolase(decyclizing), EC 3.5.4.9
   H2O + 5-10-Methenyltetrahydrofolate <-> H+ + 10-Formyltetrahydrofolate  (cytosol)
   Genes: MIS1

8. Formate:tetrahydrofolate ligase (ADP-forming), EC 3.5.4.9
   ATP + Formate + Tetrahydrofolate <-> ADP + Phosphate + 10-Formyltetrahydrofolate  (cytosol)
   Genes: MIS1

9. Formate:tetrahydrofolate ligase (ADP-forming), EC 3.5.4.9
   ATP + Formate + Tetrahydrofolate <-> ADP + Phosphate + 10-Formyltetrahydrofolate  (cytosol)
   Genes: MIS1

10. 10-Formyltetrahydrofolate:L-methionyl-tRNA N-formyltransferase, EC 2.1.2.9
   10-Formyltetrahydrofolate + L-Methionyl-tRNA -> H+ + Tetrahydrofolate + N-Formylmethionyl-tRNA  (cytosol)
   Genes: FMT1

11. 5-Formyltetrahydrofolate cyclo-ligase (ADP-forming), EC 6.3.3.2
   ATP + 5-Formyltetrahydrofolate -> ADP + Phosphate + 5-10-Methenyltetrahydrofolate  (cytosol)
   Genes: unknown gene

12. 5,10-methylenetetrahydrofolate:NAD+ oxidoreductase, EC 1.5.1.15
   NAD + 5-10-Methylenetetrahydrofolate -> NADH + 5-10-Methenyltetrahydrofolate  (cytosol)
   Genes: MTD1

13. 5,6,7,8-Tetrahydrofolate:NADP+ oxidoreductase, EC 1.5.1.3
   NADPH + H+ + Dihydrofolate -> NADP + Tetrahydrofolate  (cytosol)
   Genes: DFR1

14. 5,6,7,8-Tetrahydrofolate:NADP+ oxidoreductase, EC 1.5.1.3
   NADPH + H+ + Dihydrofolate -> NADP + Tetrahydrofolate  (cytosol)
   Genes: DFR1

Subsystem: One carbon pool by folate